One carbon pool by folate in an organism or community that the file does not name
Subsystem of bin55.mdl (vicru93/Community-scale-metabolic-modelling-in-AD), a genome-scale metabolic model of an organism or community that the file does not name. It holds 5 reactions and 4 genes.
The model file names no subsystems; reactions are grouped by the subsystem or pathway that their identifiers have in BiGG, VMH, KEGG or MetaCyc, so a group may be only a fragment of its pathway.

reaction | equation | compartment | EC | gene rule | PMID
rxn00910_c0: 5-methyltetrahydrofolate:NADP+ oxidoreductase | NADPH + H+ + 5-10-Methylenetetrahydrofolate => NADP + 5-Methyltetrahydrofolate | cytosol | 1.5.1.20 | - | -
rxn01602_c0: Dihydrofolate:NADP+ oxidoreductase | Folate + NADPH + H+ => NADP + Dihydrofolate | cytosol | 1.5.1.3 | - | -
rxn00686_c0: 5,6,7,8-Tetrahydrofolate:NADP+ oxidoreductase | NADPH + H+ + Dihydrofolate => NADP + Tetrahydrofolate | cytosol | 1.5.1.3 | - | -
rxn00690_c0: Formate:tetrahydrofolate ligase (ADP-forming) | ATP + Formate + Tetrahydrofolate => ADP + Phosphate + 10-Formyltetrahydrofolate | cytosol | 6.3.4.3 | bin55.fa_assembly.RAST.CDS.961 and bin55.fa_assembly.RAST.CDS.961_mRNA | -
rxn03005_c0: rxn03005 | 2 H+ + Tetrahydrofolate + N-Formyl-GAR <=> H2O + 5-10-Methenyltetrahydrofolate + GAR | cytosol | 2.1.2.2 | bin55.fa_assembly.RAST.CDS.2197_mRNA and bin55.fa_assembly.RAST.CDS.2197 | -